Glutamate Metabolism in an organism or community that the file does not name
Subsystem of 125 (SBRG/bigg_models), a genome-scale metabolic model of an organism or community that the file does not name. It holds 6 reactions and 10 genes.

1. Glutaminase, EC 1.4.1.13, 1.4.7.1, 3.5.1.2
   H2O + L-Glutamine → Ammonium + L-Glutamate  (periplasm)
   Genes: ECB_02787

2. Glutamine synthetase, EC 6.3.1.2
   Ammonium + ATP + L-Glutamate → H+ + L-Glutamine + ADP + Phosphate  (cytosol)
   Genes: ECB_03755 or ECB_01274

3. Glutaminase, EC 1.4.1.13, 1.4.7.1, 3.5.1.2
   L-Glutamine + H2O → Ammonium + L-Glutamate  (cytosol)
   Genes: ECB_01782 or ECB_00436 or ECB_01481

4. Glutamate Decarboxylase, EC 4.1.1.15
   H+ + L-Glutamate → CO2 + 4-Aminobutanoate  (cytosol)
   Genes: ECB_01451 or ECB_01451

5. Glutamate dehydrogenase (NADP), EC 1.4.1.13, 1.4.1.3, 1.4.1.4
   L-Glutamate + H2O + NADP+ ⇌ Ammonium + NADPH + 2-Oxoglutarate + H+  (cytosol)
   Genes: ECB_01730

6. Glutamate synthase (NADPH), EC 1.4.1.13
   H+ + NADPH + 2-Oxoglutarate + L-Glutamine → 2 L-Glutamate + NADP+  (cytosol)
   Genes: ECB_03077 and ECB_03078

Genes: ECB_03755, ECB_01274, ECB_01451, ECB_01730, ECB_01782, ECB_00436, ECB_01481, ECB_02787, ECB_03077, ECB_03078